UTP and CTP dephosphorylation I in an organism or community that the file does not name
Subsystem of Mergem of  translated to metanetx (mergem v1.1.0) (natJimenez/eukaryo_methods), a genome-scale metabolic model of an organism or community that the file does not name. It holds 5 reactions and 27 genes.

reaction | equation | compartment | EC | gene rule | PMID
MNXR190850: CTP synthetase | ATP + UTP + L-glutamine + H2O -> CTP + L-glutamate + 2 H+ + ADP + phosphate | cytosol | - | gp_EGV__NINE____SEVEN____ONE____ZERO____FOUR______FOUR____SIX______ONE__ or gp_EGV__NINE____SEVEN____ZERO____SIX____SEVEN______FOUR____SIX______ONE__ or gp_EGW__ZERO____TWO____ONE____THREE____ZERO______FOUR____SIX______ONE__ | -
MNXR117407: ribonucleoside triphosphate phosphatase | 2 H2O + CTP -> 2 H+ + 2 phosphate + CMP | cytosol | - | gp_EGW__ZERO____SIX____EIGHT____SEVEN____FOUR______FOUR____SIX______ONE__ or gp_EGW__ZERO____SEVEN____TWO____EIGHT____TWO______FOUR____SIX______ONE__ or gp_EGW__ZERO____SEVEN____TWO____EIGHT____ONE______FOUR____SIX______ONE__ or gp_EGW__ONE____FOUR____SIX____ONE____FOUR______FOUR____SIX______ONE__ or gp_EGV__NINE____SEVEN____EIGHT____SEVEN____SEVEN______FOUR____SIX______ONE__ or gp_EGV__NINE____NINE____TWO____FIVE____FOUR______FOUR____SIX______ONE__ or gp_EGV__NINE____ONE____NINE____SEVEN____FIVE______FOUR____SIX______ONE__ or gp_EGW__ONE____ONE____SIX____ONE____EIGHT______FOUR____SIX______ONE__ or gp_EGV__NINE____NINE____TWO____FIVE____FIVE______FOUR____SIX______ONE__ | -
MNXR189002: UTP phosphohydrolase | 2 H2O + UTP -> 2 H+ + 2 phosphate + UMP | cytosol | - | gp_EGW__ZERO____SEVEN____TWO____EIGHT____TWO______FOUR____SIX______ONE__ or gp_EGW__ZERO____SIX____EIGHT____SEVEN____FOUR______FOUR____SIX______ONE__ or gp_EGW__ZERO____SEVEN____TWO____EIGHT____ONE______FOUR____SIX______ONE__ or gp_EGW__ONE____FOUR____SIX____ONE____FOUR______FOUR____SIX______ONE__ or gp_EGW__ONE____ONE____SIX____ONE____EIGHT______FOUR____SIX______ONE__ or gp_EGV__NINE____ONE____NINE____SEVEN____FIVE______FOUR____SIX______ONE__ or gp_EGV__NINE____SEVEN____EIGHT____SEVEN____SEVEN______FOUR____SIX______ONE__ or gp_EGV__NINE____NINE____TWO____FIVE____FOUR______FOUR____SIX______ONE__ or gp_EGV__NINE____NINE____TWO____FIVE____FIVE______FOUR____SIX______ONE__ | -
MNXR102032: UMP phosphatase | UMP + H2O -> uridine + phosphate | cytosol | - | gp_EGV__NINE____NINE____SEVEN____EIGHT____NINE______FOUR____SIX______ONE__ or gp_EGV__NINE____TWO____THREE____FIVE____NINE______FOUR____SIX______ONE__ or gp_EGW__ZERO____ZERO____ONE____TWO____THREE______FOUR____SIX______ONE__ or gp_EGW__ZERO____NINE____SEVEN____ZERO____FOUR______FOUR____SIX______ONE__ or gp_EGV__NINE____FOUR____FIVE____ZERO____SEVEN______FOUR____SIX______ONE__ or gp_EGV__NINE____EIGHT____NINE____FIVE____ZERO______FOUR____SIX______ONE__ or gp_EGV__NINE____TWO____FIVE____SEVEN____NINE______FOUR____SIX______ONE__ or gp_EGW__ZERO____SEVEN____THREE____TWO____SIX______FOUR____SIX______ONE__ or gp_EGW__ZERO____TWO____SEVEN____THREE____SEVEN______FOUR____SIX______ONE__ or gp_EGW__ZERO____TWO____SEVEN____THREE____SIX______FOUR____SIX______ONE__ or gp_EGW__ZERO____THREE____NINE____FOUR____TWO______FOUR____SIX______ONE__ or gp_EGW__ONE____ZERO____NINE____FIVE____SIX______FOUR____SIX______ONE__ or gp_EGV__NINE____ONE____SIX____THREE____NINE______FOUR____SIX______ONE__ or gp_EGW__ZERO____FIVE____SIX____FIVE____TWO______FOUR____SIX______ONE__ or gp_EGW__ZERO____EIGHT____ZERO____TWO____FOUR______FOUR____SIX______ONE__ | -
MNXR102034: CMP phosphatase | CMP + H2O -> cytidine + phosphate | cytosol | - | gp_EGV__NINE____NINE____SEVEN____EIGHT____NINE______FOUR____SIX______ONE__ or gp_EGV__NINE____TWO____THREE____FIVE____NINE______FOUR____SIX______ONE__ or gp_EGW__ZERO____ZERO____ONE____TWO____THREE______FOUR____SIX______ONE__ or gp_EGW__ZERO____NINE____SEVEN____ZERO____FOUR______FOUR____SIX______ONE__ or gp_EGV__NINE____FOUR____FIVE____ZERO____SEVEN______FOUR____SIX______ONE__ or gp_EGV__NINE____EIGHT____NINE____FIVE____ZERO______FOUR____SIX______ONE__ or gp_EGV__NINE____TWO____FIVE____SEVEN____NINE______FOUR____SIX______ONE__ or gp_EGW__ZERO____SEVEN____THREE____TWO____SIX______FOUR____SIX______ONE__ or gp_EGW__ZERO____TWO____SEVEN____THREE____SEVEN______FOUR____SIX______ONE__ or gp_EGW__ZERO____TWO____SEVEN____THREE____SIX______FOUR____SIX______ONE__ or gp_EGW__ZERO____THREE____NINE____FOUR____TWO______FOUR____SIX______ONE__ or gp_EGW__ONE____ZERO____NINE____FIVE____SIX______FOUR____SIX______ONE__ or gp_EGV__NINE____ONE____SIX____THREE____NINE______FOUR____SIX______ONE__ or gp_EGW__ZERO____FIVE____SIX____FIVE____TWO______FOUR____SIX______ONE__ or gp_EGW__ZERO____EIGHT____ZERO____TWO____FOUR______FOUR____SIX______ONE__ | -

Genes: gp_EGV__NINE____SEVEN____ONE____ZERO____FOUR______FOUR____SIX______ONE__, gp_EGV__NINE____SEVEN____ZERO____SIX____SEVEN______FOUR____SIX______ONE__, gp_EGW__ZERO____TWO____ONE____THREE____ZERO______FOUR____SIX______ONE__, gp_EGW__ZERO____SEVEN____TWO____EIGHT____TWO______FOUR____SIX______ONE__, gp_EGW__ZERO____SIX____EIGHT____SEVEN____FOUR______FOUR____SIX______ONE__, gp_EGW__ZERO____SEVEN____TWO____EIGHT____ONE______FOUR____SIX______ONE__, gp_EGW__ONE____FOUR____SIX____ONE____FOUR______FOUR____SIX______ONE__, gp_EGW__ONE____ONE____SIX____ONE____EIGHT______FOUR____SIX______ONE__, gp_EGV__NINE____ONE____NINE____SEVEN____FIVE______FOUR____SIX______ONE__, gp_EGV__NINE____SEVEN____EIGHT____SEVEN____SEVEN______FOUR____SIX______ONE__, gp_EGV__NINE____NINE____TWO____FIVE____FOUR______FOUR____SIX______ONE__, gp_EGV__NINE____NINE____TWO____FIVE____FIVE______FOUR____SIX______ONE__, gp_EGV__NINE____NINE____SEVEN____EIGHT____NINE______FOUR____SIX______ONE__, gp_EGV__NINE____TWO____THREE____FIVE____NINE______FOUR____SIX______ONE__, gp_EGW__ZERO____ZERO____ONE____TWO____THREE______FOUR____SIX______ONE__, gp_EGW__ZERO____NINE____SEVEN____ZERO____FOUR______FOUR____SIX______ONE__, gp_EGV__NINE____FOUR____FIVE____ZERO____SEVEN______FOUR____SIX______ONE__, gp_EGV__NINE____EIGHT____NINE____FIVE____ZERO______FOUR____SIX______ONE__, gp_EGV__NINE____TWO____FIVE____SEVEN____NINE______FOUR____SIX______ONE__, gp_EGW__ZERO____SEVEN____THREE____TWO____SIX______FOUR____SIX______ONE__, gp_EGW__ZERO____TWO____SEVEN____THREE____SEVEN______FOUR____SIX______ONE__, gp_EGW__ZERO____TWO____SEVEN____THREE____SIX______FOUR____SIX______ONE__, gp_EGW__ZERO____THREE____NINE____FOUR____TWO______FOUR____SIX______ONE__, gp_EGW__ONE____ZERO____NINE____FIVE____SIX______FOUR____SIX______ONE__, gp_EGV__NINE____ONE____SIX____THREE____NINE______FOUR____SIX______ONE__, gp_EGW__ZERO____FIVE____SIX____FIVE____TWO______FOUR____SIX______ONE__, gp_EGW__ZERO____EIGHT____ZERO____TWO____FOUR______FOUR____SIX______ONE__